28088.5 (emmamglass/ProbioticsAndWomensHealth): Glycine, serine and threonine metabolism
Organism: Legionella wadsworthii
23 reactions and 34 genes.
The model file names no subsystems; reactions are grouped by the subsystem or pathway that their identifiers have in BiGG, VMH, KEGG or MetaCyc, so a group may be only a fragment of its pathway.
Gene identifiers with a prefix, such as lfa:LFA_2219, appear to be sequence matches in KEGG and can belong to other species.

reaction | equation | compartment | EC | gene rule | PMID
L-serine dehydratase | L-Threonine → NH3 + 2-Oxobutyrate | cytosol | 4.3.1.19 | lfa:LFA_2219 or cap:CLDAP_38230 | -
Aspartate Kinase | ATP + L-Aspartate ⇌ 4-Phospho-L-aspartate + ADP | cytosol | 2.7.2.4 | lcj:NCTC11976_01898 or lcj:NCTC11976_01892 | -
Aspartate-Semialdehyde Dehydrogenase | NADPH + H+ + 4-Phospho-L-aspartate ⇌ L-Aspartate4-semialdehyde + NADP + Phosphate | cytosol | 1.2.1.11 | kci:CKCE_0405 or llo:LLO_0582 | -
choline,reduced-ferredoxin:oxygen oxidoreductase | O2 + 2 H+ + Choline + 2 Reducedferredoxin ⇌ Betaine aldehyde + 2 H2O + 2 Oxidizedferredoxin | cytosol | 1.14.15.7 | lcj:NCTC11976_03093 or lcj:NCTC11976_01580 | -
R09800 | H2O + Ectoine ⇌ (2S)-2-acetamido-4-aminobutanoate | cytosol | 3.5.4.44 | merd:EB233_26610 or rel:REMIM1_PE00247 | -
N2-acetyl-L-2,4-diaminobutanoate amidohydrolase | H2O + (2S)-2-acetamido-4-aminobutanoate ⇌ L-2,4-Diaminobutyrate + Acetate | cytosol | 3.5.1.-, 3.5.1.125 | daa:AKL17_0185 or pbk:Back11_62870 | -
L-O-Phosphoserine phosphohydrolase | phosphoserine + H2O → Phosphate + L-Serine | cytosol | 3.1.3.3 | lcj:NCTC11976_01509 | -
L-Serine Ammonia-Lyase | L-Serine → NH3 + Pyruvate | cytosol | 4.2.1.13, 4.3.1.17, 4.3.1.19 | lfa:LFA_2219 or lcj:NCTC11976_02799 or cap:CLDAP_38230 | -
Cdp-Diacylglycerol:L-Serine 3-Phosphatidyltransferase | CDP-diacylglycerol + L-Serine ⇌ CMP + ps_BS + H+ | cytosol | 2.7.8.8 | lcj:NCTC11976_03271 | -
5,10-Methylenetetrahydrofolate:glycine hydroxymethyltransferase | L-Serine + Tetrahydrofolate ⇌ H2O + Glycine + 5-10-Methylenetetrahydrofolate | cytosol | 2.1.2.1 | lcj:NCTC11976_01613 or lsh:CAB17_13915 | -
Glycine-Cleavage Complex (Lipoylprotein), Mitochondrial | Lipoylprotein + Glycine + H+ ⇌ CO2 + S-Aminomethyldihydrolipoylprotein | cytosol | 1.4.4.2 | lcj:NCTC11976_00525 or lcj:NCTC11976_00523 | -
S-Aminomethyldihydrolipoylprotein:(6S)-Tetrahydrofolate Aminomethyltransferase (Ammonia-Forming) | S-Aminomethyldihydrolipoylprotein + Tetrahydrofolate ⇌ Dihydrolipolprotein + NH3 + 5-10-Methylenetetrahydrofolate | cytosol | 2.1.2.10 | lcj:NCTC11976_00521 or pcay:FRD00_13045 | -
dihydrolipoylprotein:NAD+ oxidoreductase | NAD + Dihydrolipolprotein ⇌ NADH + H+ + Lipoylprotein | cytosol | 1.8.1.4 | lcj:NCTC11976_02374 | -
Glycine Transaminase | L-Glutamate + Glyoxalate ⇌ 2-Oxoglutarate + Glycine | cytosol | 2.6.1.4, 2.6.1.44 | lcj:NCTC11976_02502 | -
rxn07840 | Ectoine + O2 + 2-Oxoglutarate → 5-Hydroxyectoine + CO2 + Succinate | cytosol | 1.14.11.-, 1.14.11.55 | sja:SJ2017_2818 | -
3Php Transaminase | 2-Oxoglutarate + phosphoserine ⇌ L-Glutamate + 3-Phosphonooxypyruvate | cytosol | 2.6.1.52 | lcj:NCTC11976_02417 | -
Phosphoglycerate Dehydrogenase | NAD + 3-Phosphoglycerate ⇌ 3-Phosphonooxypyruvate + NADH + H+ | cytosol | 1.1.1.95 | lcj:NCTC11976_01508 | -
Acetyl-Coa:Glycine C-Acetyltransferase | Acetyl-CoA + Glycine ⇌ L-2-Amino-acetoacetate + CoA | cytosol | 2.3.1.29 | lcj:NCTC11976_01594 or pph:Ppha_2789 | -
L-Threonine:NAD+ oxidoreductase | NAD + L-Threonine ⇌ NADH + H+ + L-2-Amino-acetoacetate | cytosol | 1.1.1.103 | lcj:NCTC11976_01595 | -
Tryptophan Synthase | L-Serine + Indoleglycerol phosphate ⇌ H2O + L-Tryptophan + Glyceraldehyde3-phosphate | cytosol | 4.2.1.20 | lcj:NCTC11976_01975 or lcj:NCTC11976_01974 | -
SARCOX-RXN | Sarcosine + H2O + O2 → H2O2 + Glycine + Formaldehyde | cytosol | 1.5.3.1 | plz:S4054249_10830 | -
ATP:L-homoserine O-phosphotransferase | ATP + L-Homoserine → O-Phospho-L-homoserine + ADP + H+ | cytosol | 2.7.1.39 | rlu:RLEG12_14385 | -
D-Serine Ammonia-Lyase | D-Serine → NH3 + Pyruvate | cytosol | 4.3.1.18 | pfq:QQ39_10010 | -

Genes: lfa:LFA_2219, cap:CLDAP_38230, lcj:NCTC11976_02799, lcj:NCTC11976_03271, lcj:NCTC11976_00521, pcay:FRD00_13045, sja:SJ2017_2818, lcj:NCTC11976_01613, lsh:CAB17_13915, lcj:NCTC11976_01898, lcj:NCTC11976_01892, lcj:NCTC11976_03093, lcj:NCTC11976_01580, merd:EB233_26610, rel:REMIM1_PE00247, lcj:NCTC11976_01509, lcj:NCTC11976_00525, lcj:NCTC11976_00523, kci:CKCE_0405, llo:LLO_0582, lcj:NCTC11976_02502, lcj:NCTC11976_01594, pph:Ppha_2789, plz:S4054249_10830, lcj:NCTC11976_02374, lcj:NCTC11976_01508, lcj:NCTC11976_01975, lcj:NCTC11976_01974, daa:AKL17_0185, pbk:Back11_62870, lcj:NCTC11976_01595, lcj:NCTC11976_02417, rlu:RLEG12_14385, pfq:QQ39_10010